Gut microbiome atlas model msp_0970: Exchange and demand reactions
Organism: Collinsella bouchesdurhonensis (metagenomic species pangenome msp_0970)
136 reactions.

Boundary reactions, boundary, both ways: Cl-; Cu2+; Mg; Ca2+; H2O; H2; Fe2+; fe3; L-Alanine; L-Arginine; L-Asparagine; L-Aspartate; L-Cysteine; L-Glutamate; L-Glutamine; L-Histidine; L-Isoleucine; L-Leucine; L-Lysine; L-Methionine; L-Phenylalanine; L-Threonine; L-Tryptophan; L-Tyrosine; L-Valine; Glycine; L-Proline; Mn2+; Co2+; Folate; H+; Zn2+; L-Serine.
Boundary reactions, boundary, closed by default: Sulfate; NH3; Nitrite; O2; H2S; Amylotriose; BIOT; Cytidine; Cytosine; D-Alanine; Deoxyguanosine; Deoxyinosine; Deoxyuridine; D-Ribose; D-Serine; Glycerol; GSH; Guanine; Homocysteine; L-Inositol; Ornithine; PPi; XAN; (R)-3-Hydroxybutanoate; 5'-Deoxyadenosine; Calomide; Cbl; Citrate; Cys-Gly; Dulcose; Glycolaldehyde; Maltohexaose; Methanol; N-Acetyl-D-glucosamine; PM; Putrescine; Sorbitol; Spermidine; Taurine; Thiamin; TRHL; Oxidized glutathione; Adenine; Nicotinamide; 4-Hydroxybenzoate; D-Glutamate; Nitrate; N-Acetyl-D-mannosamine; Siroheme; Menaquinone 7; 2-Demethylmenaquinone 8; Menaquinone 8; Ubiquinone-8; ABEE; Neu5Ac; indol; Nicotinamide ribonucleotide; 1,2-Diacyl-sn-glycerol dioctadecanoyl; L-Fucose; Amylose; Melitose; H2O2; NO; Sulfite.
Boundary reactions, boundary, leaves the system: Biomass; Butyrate; D-Lactate; Ethanol; Formate; L-Lactate; Propionate; CO2; Acetate; Succinate; (S,S)-2,3-Butanediol; BDOH; Acetaldehyde; Choline; Acetoacetate; Formaldehyde; Fumarate; Isovaleric acid.
Boundary reactions, boundary, enters the system: Phosphate; D-Glucose; Adenosine; AMP; Deoxyadenosine; Heme; HYXN; Inosine; LACT; Maltose; Niacin; Pyridoxal; Riboflavin; Sucrose; Uracil; Uridine; PAN; D-Fructose; D-Mannose; beta D-Galactose; Starch.